AGORA2 Escherichia coli 5 2239: Lipopolysaccharide biosynthesis
Organism: Escherichia coli 5 2239
30 reactions and 34 genes.

reaction | equation | compartment | EC | gene rule | PMID
KDOPSr: 3-deoxy-D-manno-octulosonic-acid 8-phosphate synthease, reversible | D-Arabinose 5-phosphate + Water + Phosphoenolpyruvate <-> 3-Deoxy-D-manno-octulosonate 8-phosphate + hydrogenphosphate | cytosol | 2.5.1.55 | BD27_RS10250 | -
KDOPP: 3-deoxy-manno-octulosonate-8-phosphatase | Water + 3-Deoxy-D-manno-octulosonate 8-phosphate -> 3-Deoxy-D-manno-2-octulosonate + hydrogenphosphate | cytosol | 3.1.3.45 | BD27_RS21690 | -
KDOCT2: 3-deoxy-manno-octulosonate cytidylyltransferase | CTP + 3-Deoxy-D-manno-2-octulosonate -> CMP-3-deoxy-D-manno-octulosonate + Diphosphate | cytosol | 2.7.7.38 | (WP_000011613.1 or BD27_RS06905) or (BD27_RS02230 or WP_000890958.1 or BD27_RS11735 or WP_000922446.1) | -
CDOSKT: 3-deoxy-D-manno-octulosonic acid transferase | CMP-3-deoxy-D-manno-octulosonate + KDO-lipid IV(A) <-> CMP + proton + KDO(2)-lipid IV(A) | cytosol | 2.4.99.13 | - | -
EDTXS1: Endotoxin Synthesis (lauroyl transferase) | Dodecanoyl-ACP (n-C12:0ACP) + KDO(2)-lipid IV(A) -> acyl carrier protein + KDO(2)-lipid IV(A) with laurate | cytosol | 2.3.1.- | BD27_RS17445 or BD27_RS14435 or WP_001356617.1 or BD27_RS00275 or BD27_RS08860 | -
EDTXS2: Endotoxin Synthesis (myristoyl transferase) | KDO(2)-lipid IV(A) with laurate + Myristoyl-ACP (n-C14:0ACP) -> acyl carrier protein + KDO(2)-lipid (A) | cytosol | 2.3.1.- | - | -
HEPT1: heptosyltransferase I (LPS core synthesis) | ADP-L-glycero-D-manno-heptose + KDO(2)-lipid (A) -> ADP + proton + heptosyl-kdo2-lipidA | cytosol | 2.4.1.- | BD27_RS23945 | -
HEPT2: heptosyltransferase II (LPS core synthesis) | ADP-L-glycero-D-manno-heptose + heptosyl-kdo2-lipidA -> ADP + proton + heptosyl-heptosyl-kdo2-lipidA | cytosol | 2.4.1.- | BD27_RS23940 | -
HEPK1: LPS heptose kinase I (LPS core synthesis) | ATP + heptosyl-heptosyl-kdo2-lipidA -> ADP + proton + phospho-heptosyl-heptosyl-kdo2-lipidA | cytosol | 2.7.1.166 | BD27_RS23975 | -
HEPT3: heptosyltransferase III (LPS core synthesis) | ADP-L-glycero-D-manno-heptose + phospho-heptosyl-heptosyl-kdo2-lipidA -> ADP + proton + heptosyl-phospho-heptosyl-heptosyl-kdo2-lipidA | cytosol | 2.4.1.- | BD27_RS23985 | -
HEPK2: LPS heptose kinase II (LPS core synthesis) | ATP + heptosyl-phospho-heptosyl-heptosyl-kdo2-lipidA -> ADP + proton + phospho-heptosyl-phospho-heptosyl-heptosyl-kdo2-lipidA | cytosol | 2.7.1.167 | BD27_RS23965 | -
MOAT3C: 3-deoxy-D-manno-octulosonic acid transferase III (LPS core biosynthesis) | CMP-3-deoxy-D-manno-octulosonate + phospho-heptosyl-phospho-heptosyl-heptosyl-kdo2-lipidA -> CMP + proton + kdo-phospho-heptosyl-phospho-heptosyl-heptosyl-kdo2-lipidA | cytosol | 2.4.99.12 | - | -
RHAT1: rhamnosyltransferase I (LPS core biosynthesis) | dTDP-L-rhamnose + kdo-phospho-heptosyl-phospho-heptosyl-heptosyl-kdo2-lipidA -> dTDP + proton + inner core oligosaccharide lipid A (E coli) | cytosol | 2.4.1.- | - | -
GLCTR1: glucosyltransferase I (LPS core synthesis) | inner core oligosaccharide lipid A (E coli) + UDPglucose -> glucosyl-inner core oligosaccharide lipid A + proton + UDP | cytosol | 2.4.1.- | BD27_RS23980 | -
GALT1: galactosyltransferase I (LPS core synthesis) | glucosyl-inner core oligosaccharide lipid A + UDPglucose -> galactosyl-glucosyl-inner core oligosaccharide lipid A + proton + UDP | cytosol | 2.4.1.- | - | -
GLCTR2: glucosyltransferase II (LPS core synthesis) | galactosyl-glucosyl-inner core oligosaccharide lipid A + UDPglucose -> glucosyl-galactosyl-glucosyl-inner core oligosaccharide lipid A + proton + UDP | cytosol | 2.4.1.- | BD27_RS23970 | -
GLCTR3: glucosyltransferase III (LPS core synthesis) | glucosyl-galactosyl-glucosyl-inner core oligosaccharide lipid A + UDPglucose -> glucosyl-glucosyl-galactosyl-glucosyl-inner core oligosaccharide lipid A + proton + UDP | cytosol | 2.4.1.- | - | -
HEPT4: heptosyltransferase IV (LPS core synthesis) | ADP-L-glycero-D-manno-heptose + glucosyl-glucosyl-galactosyl-glucosyl-inner core oligosaccharide lipid A -> ADP + core oligosaccharide lipid A + proton | cytosol | 2.4.1.56 | BD27_RS23955 | -
MOAT: 3-deoxy-D-manno-octulosonic acid transferase | CMP-3-deoxy-D-manno-octulosonate + 2,3,23-Tetrakis(beta-hydroxymyristoyl)-D-glucosaminyl-1,6-beta-D-glucosamine 1,4-bisphosphate -> CMP + proton + KDO-lipid IV(A) | cytosol | 2.4.99.12 | - | -
S7PIr: sedoheptulose 7-phosphate isomerase (reversible) | Sedoheptulose 7-phosphate <-> D-Glycero-D-manno-heptose 7-phosphate | cytosol | 5.3.1.- | - | -
GMHEPK: D-glycero-D-manno-heptose 7-phosphate kinase | ATP + D-Glycero-D-manno-heptose 7-phosphate -> ADP + D-Glycero-D-manno-heptose 1,7-bisphosphate + proton | cytosol | 2.7.1.167, 2.7.7.70 | - | -
GMHEPPA: D-glycero-D-manno-heptose 1,7-bisphosphate phosphatase | D-Glycero-D-manno-heptose 1,7-bisphosphate + Water -> D-Glycero-D-manno-heptose 1-phosphate + hydrogenphosphate | cytosol | 3.1.3.82, 3.1.3.83 | BD27_RS02360 or WP_001302045.1 | -
GMHEPAT: D-glycero-D-manno-hepose 1-phosphate adenyltransferase | ATP + D-Glycero-D-manno-heptose 1-phosphate + proton -> ADP-D-glycero-D-manno-heptose + Diphosphate | cytosol | 2.7.1.167, 2.7.7.70 | - | -
AGMHE: ADP-D-glycero-D-manno-heptose epimerase | ADP-D-glycero-D-manno-heptose -> ADP-L-glycero-D-manno-heptose | cytosol | 5.1.3.20 | BD27_RS23935 or (WP_001301833.1 or WP_010917885.1) | -
TDPDRRr: dTDP-4-dehydrorhamnose reductase, reversible | dTDP-4-dehydro-6-deoxy-L-mannose(2-) + proton + Nicotinamide adenine dinucleotide phosphate - reduced <-> dTDP-L-rhamnose + Nicotinamide adenine dinucleotide phosphate | cytosol | 1.1.1.133 | - | -
UHGADA: UDP-3-O-acetylglucosamine deacetylase | Water + UDP-3-O-(3-hydroxytetradecanoyl)-N-acetylglucosamine -> Acetate + UDP-3-O-(3-hydroxytetradecanoyl)-D-glucosamine | cytosol | 3.5.1.108 | BD27_RS01840 or WP_000595482.1 | -
U23GAAT: UDP-3-O-(3-hydroxymyristoyl)glucosamine acyltransferase | (R)-3-Hydroxytetradecanoyl-[acyl-carrier protein] + UDP-3-O-(3-hydroxytetradecanoyl)-D-glucosamine -> acyl carrier protein + proton + UDP-2,3-bis(3-hydroxytetradecanoyl)glucosamine | cytosol | 2.3.1.191 | BD27_RS02250 | -
LPADSS: Lipid A disaccaride synthase | 2,3-Bis(3-hydroxytetradecanoyl)-beta-D-glucosaminyl 1-phosphate + UDP-2,3-bis(3-hydroxytetradecanoyl)glucosamine -> proton + Lipid A Disaccharide + UDP | cytosol | 2.4.1.182 | WP_000139661.1 or BD27_RS02265 | -
TDSK: Tetraacyldisaccharide 4kinase | ATP + Lipid A Disaccharide -> ADP + proton + 2,3,23-Tetrakis(beta-hydroxymyristoyl)-D-glucosaminyl-1,6-beta-D-glucosamine 1,4-bisphosphate | cytosol | 2.7.1.130 | WP_000570541.1 or BD27_RS06890 | -
USHD: UDP-sugar hydrolase | Water + UDP-2,3-bis(3-hydroxytetradecanoyl)glucosamine -> 2 proton + 2,3-Bis(3-hydroxytetradecanoyl)-beta-D-glucosaminyl 1-phosphate + UMP | cytosol | 3.6.1.45 | BD27_RS04600 | -

Genes: BD27_RS23935, WP_001301833.1, WP_010917885.1, BD27_RS17445, BD27_RS14435, WP_001356617.1, BD27_RS00275, BD27_RS08860, BD27_RS23980, BD27_RS23970, BD27_RS02360, WP_001302045.1, BD27_RS23975, BD27_RS23965, BD27_RS23945, BD27_RS23940, BD27_RS23985, BD27_RS23955, WP_000011613.1, BD27_RS06905, BD27_RS02230, WP_000890958.1, BD27_RS11735, WP_000922446.1, BD27_RS21690, BD27_RS10250, WP_000139661.1, BD27_RS02265, WP_000570541.1, BD27_RS06890, BD27_RS02250, BD27_RS01840, WP_000595482.1, BD27_RS04600